AGORA2 Lactobacillus gasseri K7: Fatty acid synthesis
Organism: Lactobacillus gasseri K7
88 reactions and 1 gene.
Reactions are grouped by the subsystem they have in other AGORA2 strains.

reaction | equation | compartment | EC | gene rule | PMID
10-methyl-3-oxo-undecanoyl-ACPNADP+ oxidoreductase | 10-methyl-3-oxo-undecanoyl-ACP + H+ + NADPH <=> 10-methyl-3-hydroxy-undecanoyl-ACP + NADP+ | cytoplasm | 1.1.1.100 | LK7_RS08515 | -
12-methyl-3-oxo-tridecanoyl-ACPNADP+ oxidoreductase | 12-methyl-3-oxo-tridecanoyl-ACP + H+ + NADPH <=> 12-methyl-3-hydroxy-tridecanoyl-ACP + NADP+ | cytoplasm | 1.1.1.100 | LK7_RS08515 | -
14-methyl-3-oxo-pentadecanoyl-ACPNADP+ oxidoreductase | 14-methyl-3-oxo-pentadecanoyl-ACP + H+ + NADPH <=> 14-methyl-3-hydroxy-pentadecanoyl-ACP + NADP+ | cytoplasm | 1.1.1.100 | LK7_RS08515 | -
4-methyl-3-oxo-pentanoyl-ACPNADP+ oxidoreductase | 4-methyl-3-oxo-pentanoyl-ACP + H+ + NADPH <=> 4-methyl-3-hydroxy-pentanoyl-ACP + NADP+ | cytoplasm | 1.1.1.100 | LK7_RS08515 | -
6-methyl-3-oxo-heptanoyl-ACPNADP+ oxidoreductase | 6-methyl-3-oxo-heptanoyl-ACP + H+ + NADPH <=> 6-methyl-3-hydroxy-heptanoyl-ACP + NADP+ | cytoplasm | 1.1.1.100 | LK7_RS08515 | -
8-methyl-3-oxo-nonanoyl-ACPNADP+ oxidoreductase | 8-methyl-3-oxo-nonanoyl-ACP + H+ + NADPH <=> 8-methyl-3-hydroxy-nonanoyl-ACP + NADP+ | cytoplasm | 1.1.1.100 | LK7_RS08515 | -
3-hydroxyacyl-[acyl-carrier-protein] dehydratase (n-C10:0) | (R)-3-Hydroxydecanoyl-[acyl-carrier protein] => H2O + trans-Dec-2-enoyl-[acyl-carrier protein] | cytoplasm | 4.2.1.59 | - | -
enoyl-[acyl-carrier-protein] reductase (NADH) (n-C10:0) | H+ + NADH + trans-Dec-2-enoyl-[acyl-carrier protein] => Decanoyl-ACP (n-C10:0ACP) + NAD+ | cytoplasm | 1.3.1.9 | - | -
3-oxoacyl-[acyl-carrier-protein] synthase (n-C12:0) | Decanoyl-ACP (n-C10:0ACP) + H+ + Malonyl-[acyl-carrier protein] => 3-Oxododecanoyl-[acyl-carrier protein] + acyl carrier protein + CO2 | cytoplasm | 2.3.1.41 | - | -
3-oxoacyl-[acyl-carrier-protein] reductase (n-C12:0) | 3-Oxododecanoyl-[acyl-carrier protein] + H+ + NADPH <=> (R)-3-Hydroxydodecanoyl-[acyl-carrier protein] + NADP+ | cytoplasm | 1.1.1.100 | LK7_RS08515 | -
3-hydroxyacyl-[acyl-carrier-protein] dehydratase (n-C12:0) | (R)-3-Hydroxydodecanoyl-[acyl-carrier protein] => H2O + trans-Dodec-2-enoyl-[acyl-carrier protein] | cytoplasm | 4.2.1.59 | - | -
enoyl-[acyl-carrier-protein] reductase (NADH) (n-C12:0) | H+ + NADH + trans-Dodec-2-enoyl-[acyl-carrier protein] => Dodecanoyl-ACP (n-C12:0ACP) + NAD+ | cytoplasm | 1.3.1.9 | - | -
3-oxoacyl-[acyl-carrier-protein] synthase (n-C14:0) | Dodecanoyl-ACP (n-C12:0ACP) + H+ + Malonyl-[acyl-carrier protein] => 3-Oxotetradecanoyl-[acyl-carrier protein] + acyl carrier protein + CO2 | cytoplasm | 2.3.1.41 | - | -
3-oxoacyl-[acyl-carrier-protein] reductase (n-C14:0) | 3-Oxotetradecanoyl-[acyl-carrier protein] + H+ + NADPH <=> (R)-3-Hydroxytetradecanoyl-[acyl-carrier protein] + NADP+ | cytoplasm | 1.1.1.100 | LK7_RS08515 | -
3-hydroxyacyl-[acyl-carrier-protein] dehydratase (n-C14:0) | (R)-3-Hydroxytetradecanoyl-[acyl-carrier protein] => H2O + trans-Tetradec-2-enoyl-[acyl-carrier protein] | cytoplasm | 4.2.1.59 | - | -
enoyl-[acyl-carrier-protein] reductase (NADH) (n-C14:0) | H+ + NADH + trans-Tetradec-2-enoyl-[acyl-carrier protein] => Myristoyl-ACP (n-C14:0ACP) + NAD+ | cytoplasm | 1.3.1.9 | - | -
3-oxoacyl-[acyl-carrier-protein] synthase (n-C16:0) | H+ + Malonyl-[acyl-carrier protein] + Myristoyl-ACP (n-C14:0ACP) => 3-Oxohexadecanoyl-[acyl-carrier protein] + acyl carrier protein + CO2 | cytoplasm | 2.3.1.41 | - | -
3-oxoacyl-[acyl-carrier-protein] reductase (n-C16:0) | 3-Oxohexadecanoyl-[acyl-carrier protein] + H+ + NADPH <=> R-3-hydroxypalmitoyl-[acyl-carrier protein] + NADP+ | cytoplasm | 1.1.1.100 | LK7_RS08515 | -
3-hydroxyacyl-[acyl-carrier-protein] dehydratase (n-C16:0) | R-3-hydroxypalmitoyl-[acyl-carrier protein] => H2O + trans-Hexadec-2-enoyl-[acyl-carrier protein] | cytoplasm | 4.2.1.59 | - | -
enoyl-[acyl-carrier-protein] reductase (NADH) (n-C16:0) | H+ + NADH + trans-Hexadec-2-enoyl-[acyl-carrier protein] => NAD+ + Palmitoyl-ACP (n-C16:0ACP) | cytoplasm | 1.3.1.9 | - | -
3-oxoacyl-[acyl-carrier-protein] synthase (n-C18:0) | H+ + Malonyl-[acyl-carrier protein] + Palmitoyl-ACP (n-C16:0ACP) => 3-Oxooctadecanoyl-[acyl-carrier protein] + acyl carrier protein + CO2 | cytoplasm | 2.3.1.41 | - | -
3-oxoacyl-[acyl-carrier-protein] reductase (n-C18:0) | 3-Oxooctadecanoyl-[acyl-carrier protein] + H+ + NADPH <=> (R)-3-Hydroxyoctadecanoyl-[acyl-carrier protein] + NADP+ | cytoplasm | 1.1.1.100 | LK7_RS08515 | -
3-hydroxyacyl-[acyl-carrier-protein] dehydratase (n-C18:0) | (R)-3-Hydroxyoctadecanoyl-[acyl-carrier protein] => H2O + trans-octadec-2-enoyl-[acyl-carrier protein] | cytoplasm | 4.2.1.59 | - | -
enoyl-[acyl-carrier-protein] reductase (NADH) (n-C18:0) | H+ + NADH + trans-octadec-2-enoyl-[acyl-carrier protein] => NAD+ + Octadecanoyl-ACP (n-C18:0ACP) | cytoplasm | 1.3.1.9 | - | -
Fatty acid biosynthesis (n-C18:0), reversed | 7 acyl carrier protein + 7 CO2 + 8 H2O + 16 NADP+ + Octadecanoyl-ACP (n-C18:0ACP) => Acetoacetyl-ACP + 23 H+ + 7 Malonyl-[acyl-carrier protein] + 16 NADPH | cytoplasm | - | - | -
3-oxoacyl-[acyl-carrier-protein] reductase (n-C4:0) | Acetoacetyl-ACP + H+ + NADPH <=> (3R)-3-Hydroxyacyl-[acyl-carrier protein] + NADP+ | cytoplasm | 1.1.1.100 | LK7_RS08515 | -
3-hydroxyacyl-[acyl-carrier-protein] dehydratase (n-C4:0) | (3R)-3-Hydroxyacyl-[acyl-carrier protein] => But-2-enoyl-[acyl-carrier protein] + H2O | cytoplasm | 4.2.1.59 | - | -
enoyl-[acyl-carrier-protein] reductase (NADH) (n-C4:0) | But-2-enoyl-[acyl-carrier protein] + H+ + NADH => Butyryl-ACP (n-C4:0ACP) + NAD+ | cytoplasm | 1.3.1.9 | - | -
3-oxoacyl-[acyl-carrier-protein] synthase (n-C6:0) | Butyryl-ACP (n-C4:0ACP) + H+ + Malonyl-[acyl-carrier protein] => 3-Oxohexanoyl-[acyl-carrier protein] + acyl carrier protein + CO2 | cytoplasm | 2.3.1.41 | - | -
3-oxoacyl-[acyl-carrier-protein] reductase (n-C6:0) | 3-Oxohexanoyl-[acyl-carrier protein] + H+ + NADPH <=> (R)-3-Hydroxyhexanoyl-[acyl-carrier protein] + NADP+ | cytoplasm | 1.1.1.100 | LK7_RS08515 | -
3-hydroxyacyl-[acyl-carrier-protein] dehydratase (n-C6:0) | (R)-3-Hydroxyhexanoyl-[acyl-carrier protein] => H2O + trans-Hex-2-enoyl-[acyl-carrier protein] | cytoplasm | 4.2.1.59 | - | -
enoyl-[acyl-carrier-protein] reductase (NADH) (n-C6:0) | H+ + NADH + trans-Hex-2-enoyl-[acyl-carrier protein] => Hexanoyl-ACP (n-C6:0ACP) + NAD+ | cytoplasm | 1.3.1.9 | - | -
3-oxoacyl-[acyl-carrier-protein] synthase (n-C8:0) | H+ + Hexanoyl-ACP (n-C6:0ACP) + Malonyl-[acyl-carrier protein] => 3-Oxooctanoyl-[acyl-carrier protein] + acyl carrier protein + CO2 | cytoplasm | 2.3.1.41 | - | -
3-oxoacyl-[acyl-carrier-protein] reductase (n-C8:0) | 3-Oxooctanoyl-[acyl-carrier protein] + H+ + NADPH <=> (R)-3-Hydroxyoctanoyl-[acyl-carrier protein] + NADP+ | cytoplasm | 1.1.1.100 | LK7_RS08515 | -
3-hydroxyacyl-[acyl-carrier-protein] dehydratase (n-C8:0) | (R)-3-Hydroxyoctanoyl-[acyl-carrier protein] => H2O + trans-Oct-2-enoyl-[acyl-carrier protein] | cytoplasm | 4.2.1.59 | - | -
enoyl-[acyl-carrier-protein] reductase (NADH) (n-C8:0) | H+ + NADH + trans-Oct-2-enoyl-[acyl-carrier protein] => NAD+ + Octanoyl-ACP (n-C8:0ACP) | cytoplasm | 1.3.1.9 | - | -
3-oxoacyl-[acyl-carrier-protein] synthase (n-C10:0) | H+ + Malonyl-[acyl-carrier protein] + Octanoyl-ACP (n-C8:0ACP) => 3-Oxodecanoyl-[acyl-carrier protein] + acyl carrier protein + CO2 | cytoplasm | 2.3.1.41 | - | -
3-oxoacyl-[acyl-carrier-protein] reductase (n-C10:0) | 3-Oxodecanoyl-[acyl-carrier protein] + H+ + NADPH <=> (R)-3-Hydroxydecanoyl-[acyl-carrier protein] + NADP+ | cytoplasm | 1.1.1.100 | LK7_RS08515 | -
acyl-[acyl-carrier-protein] synthetase  (n-C18:0) | acyl carrier protein + ATP + octadecanoate (n-C18:0) => AMP + Octadecanoyl-ACP (n-C18:0ACP) + Diphosphate | cytoplasm | 6.2.1.20 | - | -
10-methyl-dodecanoyl-ACPmalonyl-[acyl-carrier-protein] C-acyltransferase (decarboxylating) | 10-methyl-dodecanoyl-ACP + H+ + Malonyl-[acyl-carrier protein] => 12-methyl-3-oxo-tetra-decanoyl-ACP + acyl carrier protein + CO2 | cytoplasm | 2.3.1.41 | - | -
12-methyl-3-oxo-tetra-decanoyl-ACPNADP+ oxidoreductase | 12-methyl-3-oxo-tetra-decanoyl-ACP + H+ + NADPH <=> 12-methyl-3-hydroxy-tetra-decanoyl-ACP + NADP+ | cytoplasm | 1.1.1.100 | LK7_RS08515 | -
12-methyl-3-hydroxy-tetra-decanoyl-ACP hydro-lyase | 12-methyl-3-hydroxy-tetra-decanoyl-ACP => 12-methyl-trans-tetra-dec-2-enoyl-ACP + H2O | cytoplasm | 4.2.1.59 | - | -
12mtmrs2eACP[c][e]:nad[c]P+ oxidoreductase (A-specific) | 12-methyl-trans-tetra-dec-2-enoyl-ACP + H+ + NADPH => 12-methyl-tetra-decanoyl-ACP + NADP+ | cytoplasm | 1.3.1.10 | - | -
12-methyl-tetra-decanoyl-ACPmalonyl-[acyl-carrier-protein] C-acyltransferase (decarboxylating) | 12-methyl-tetra-decanoyl-ACP + H+ + Malonyl-[acyl-carrier protein] => 14-methyl-3-oxo-hexa-decanoyl-ACP + acyl carrier protein + CO2 | cytoplasm | 2.3.1.41 | - | -
14-methyl-3-oxo-hexa-decanoyl-ACPNADP+ oxidoreductase | 14-methyl-3-oxo-hexa-decanoyl-ACP + H+ + NADPH <=> 14-methyl-3-hydroxy-hexa-decanoyl-ACP + NADP+ | cytoplasm | 1.1.1.100 | LK7_RS08515 | -
14-methyl-3-hydroxy-hexa-decanoyl-ACP hydro-lyase | 14-methyl-3-hydroxy-hexa-decanoyl-ACP => 14-methyl-trans-hexa-dec-2-enoyl-ACP + H2O | cytoplasm | 4.2.1.59 | - | -
14mtpalm2eACP[c][e]:nad[c]P+ oxidoreductase (A-specific) | 14-methyl-trans-hexa-dec-2-enoyl-ACP + H+ + NADPH => 14-methyl-hexa-decanoyl-ACP + NADP+ | cytoplasm | 1.3.1.10 | - | -
11-methyl-dodecanoyl-ACPmalonyl-[acyl-carrier-protein] C-acyltransferase (decarboxylating) | 11-methyl-dodecanoyl-ACP + H+ + Malonyl-[acyl-carrier protein] => 13-methyl-3-oxo-tetra-decanoyl-ACP + acyl carrier protein + CO2 | cytoplasm | 2.3.1.41 | - | -
13-methyl-3-oxo-tetra-decanoyl-ACPNADP+ oxidoreductase | 13-methyl-3-oxo-tetra-decanoyl-ACP + H+ + NADPH <=> 13-methyl-3-hydroxy-tetra-decanoyl-ACP + NADP+ | cytoplasm | 1.1.1.100 | LK7_RS08515 | -
13-methyl-3-hydroxy-tetra-decanoyl-ACP hydro-lyase | 13-methyl-3-hydroxy-tetra-decanoyl-ACP => 13-methyl-trans-tetra-dec-2-enoyl-ACP + H2O | cytoplasm | 4.2.1.59 | - | -
13mtmrs2eACP[c][e]:nad[c]P+ oxidoreductase (A-specific) | 13-methyl-trans-tetra-dec-2-enoyl-ACP + H+ + NADPH => 13-methyl-tetra-decanoyl-ACP + NADP+ | cytoplasm | 1.3.1.10 | - | -
13-methyl-tetra-decanoyl-ACPmalonyl-[acyl-carrier-protein] C-acyltransferase (decarboxylating) | 13-methyl-tetra-decanoyl-ACP + H+ + Malonyl-[acyl-carrier protein] => 15-methyl-3-oxo-hexa-decanoyl-ACP + acyl carrier protein + CO2 | cytoplasm | 2.3.1.41 | - | -
15-methyl-3-oxo-hexa-decanoyl-ACPNADP+ oxidoreductase | 15-methyl-3-oxo-hexa-decanoyl-ACP + H+ + NADPH <=> 15-methyl-3-hydroxy-hexa-decanoyl-ACP + NADP+ | cytoplasm | 1.1.1.100 | LK7_RS08515 | -
15-methyl-3-hydroxy-hexa-decanoyl-ACP hydro-lyase | 15-methyl-3-hydroxy-hexa-decanoyl-ACP => 15-methyl-trans-hexa-dec-2-enoyl-ACP + H2O | cytoplasm | 4.2.1.59 | - | -
15mtpalm2eACP[c][e]:nad[c]P+ oxidoreductase (A-specific) | 15-methyl-trans-hexa-dec-2-enoyl-ACP + H+ + NADPH => 15-methyl-hexa-decanoyl-ACP + NADP+ | cytoplasm | 1.3.1.10 | - | -
3-methylbutanoyl-ACPmalonyl-[acyl-carrier-protein] C-acyltransferase (decarboxylating) | 3-methylbutanoyl-ACP,isovaleryl-ACP + H+ + Malonyl-[acyl-carrier protein] => 5-methyl-3-oxo-hexanoyl-ACP + acyl carrier protein + CO2 | cytoplasm | 2.3.1.41 | - | -
5-methyl-3-oxo-hexanoyl-ACPNADP+ oxidoreductase | 5-methyl-3-oxo-hexanoyl-ACP + H+ + NADPH <=> 5-methyl-3-hydroxy-hexanoyl-ACP + NADP+ | cytoplasm | 1.1.1.100 | LK7_RS08515 | -
5-methyl-3-hydroxy-hexanoyl-ACP hydro-lyase | 5-methyl-3-hydroxy-hexanoyl-ACP => 5-methyl-trans-hex-2-enoyl-ACP + H2O | cytoplasm | 4.2.1.59 | - | -
5mthex2eACP[c][e]:nad[c]P+ oxidoreductase (A-specific) | 5-methyl-trans-hex-2-enoyl-ACP + H+ + NADPH => 5-methyl-hexanoyl-ACP + NADP+ | cytoplasm | 1.3.1.10 | - | -
5-methyl-hexanoyl-ACPmalonyl-[acyl-carrier-protein] C-acyltransferase (decarboxylating) | 5-methyl-hexanoyl-ACP + H+ + Malonyl-[acyl-carrier protein] => 7-methyl-3-oxo-octanoyl-ACP + acyl carrier protein + CO2 | cytoplasm | 2.3.1.41 | - | -
7-methyl-3-oxo-octanoyl-ACPNADP+ oxidoreductase | 7-methyl-3-oxo-octanoyl-ACP + H+ + NADPH <=> 7-methyl-3-hydroxy-octanoyl-ACP + NADP+ | cytoplasm | 1.1.1.100 | LK7_RS08515 | -
7-methyl-3-hydroxy-octanoyl-ACP hydro-lyase | 7-methyl-3-hydroxy-octanoyl-ACP => 7-methyl-trans-oct-2-enoyl-ACP + H2O | cytoplasm | 4.2.1.59 | - | -
7mtoct2eACP[c][e]:nad[c]P+ oxidoreductase (A-specific) | 7-methyl-trans-oct-2-enoyl-ACP + H+ + NADPH => 7-methyl-octanoyl-ACP + NADP+ | cytoplasm | 1.3.1.10 | - | -
7-methyl-octanoyl-ACPmalonyl-[acyl-carrier-protein] C-acyltransferase (decarboxylating) | 7-methyl-octanoyl-ACP + H+ + Malonyl-[acyl-carrier protein] => 9-methyl-3-oxo-decanoyl-ACP + acyl carrier protein + CO2 | cytoplasm | 2.3.1.41 | - | -
9-methyl-3-oxo-decanoyl-ACPNADP+ oxidoreductase | 9-methyl-3-oxo-decanoyl-ACP + H+ + NADPH <=> 9-methyl-3-hydroxy-decanoyl-ACP + NADP+ | cytoplasm | 1.1.1.100 | LK7_RS08515 | -
9-methyl-3-hydroxy-decanoyl-ACP hydro-lyase | 9-methyl-3-hydroxy-decanoyl-ACP => 9-methyl-trans-dec-2-enoyl-ACP + H2O | cytoplasm | 4.2.1.59 | - | -
9mtdec2eACP[c][e]:nad[c]P+ oxidoreductase (A-specific | 9-methyl-trans-dec-2-enoyl-ACP + H+ + NADPH => 9-methyl-decanoyl-ACP + NADP+ | cytoplasm | 1.3.1.10 | - | -
9-methyl-decanoyl-ACPmalonyl-[acyl-carrier-protein] C-acyltransferase (decarboxylating) | 9-methyl-decanoyl-ACP + H+ + Malonyl-[acyl-carrier protein] => 11-methyl-3-oxo-dodecanoyl-ACP + acyl carrier protein + CO2 | cytoplasm | 2.3.1.41 | - | -
11-methyl-3-oxo-dodecanoyl-ACPNADP+ oxidoreductase | 11-methyl-3-oxo-dodecanoyl-ACP + H+ + NADPH <=> 11-methyl-3-hydroxy-dodecanoyl-ACP + NADP+ | cytoplasm | 1.1.1.100 | LK7_RS08515 | -
11-methyl-3-hydroxy-dodecanoyl-ACP hydro-lyase | 11-methyl-3-hydroxy-dodecanoyl-ACP => 11-methyl-trans-dodec-2-enoyl-ACP + H2O | cytoplasm | 4.2.1.59 | - | -
11mtddec2eACP[c][e]:nad[c]P+ oxidoreductase (A-specific) | 11-methyl-trans-dodec-2-enoyl-ACP + H+ + NADPH => 11-methyl-dodecanoyl-ACP + NADP+ | cytoplasm | 1.3.1.10 | - | -
4-methyl-3-oxo-hexanoyl-ACPmalonyl-[acyl-carrier-protein] C-acyltransferase (decarboxylating) | 2-methylbutanoyl-ACP,2-methylbutyryl-ACP + H+ + Malonyl-[acyl-carrier protein] => 4-methyl-3-oxo-hexanoyl-ACP + acyl carrier protein + CO2 | cytoplasm | 2.3.1.41 | - | -
4-methyl-3-oxo-hexanoyl-ACPNADP+ oxidoreductase | 4-methyl-3-oxo-hexanoyl-ACP + H+ + NADPH <=> 4-methyl-3-hydroxy-hexanoyl-ACP + NADP+ | cytoplasm | 1.1.1.100 | LK7_RS08515 | -
4-methyl-3-hydroxy-hexanoyl-ACP hydro-lyase | 4-methyl-3-hydroxy-hexanoyl-ACP => 4-methyl-trans-hex-2-enoyl-ACP + H2O | cytoplasm | 4.2.1.59 | - | -
4mthex2eACP[c][e]:nad[c]P+ oxidoreductase (A-specific) | 4-methyl-trans-hex-2-enoyl-ACP + H+ + NADPH => 4-methyl-hexanoyl-ACP + NADP+ | cytoplasm | 1.3.1.10 | - | -
4-methyl-hexanoyl-ACPmalonyl-[acyl-carrier-protein] C-acyltransferase (decarboxylating) | 4-methyl-hexanoyl-ACP + H+ + Malonyl-[acyl-carrier protein] => 6-methyl-3-oxo-octanoyl-ACP + acyl carrier protein + CO2 | cytoplasm | 2.3.1.41 | - | -
6-methyl-3-oxo-octanoyl-ACPNADP+ oxidoreductase | 6-methyl-3-oxo-octanoyl-ACP + H+ + NADPH <=> 6-methyl-3-hydroxy-octanoyl-ACP + NADP+ | cytoplasm | 1.1.1.100 | LK7_RS08515 | -
6-methyl-3-hydroxy-octanoyl-ACP hydro-lyase | 6-methyl-3-hydroxy-octanoyl-ACP => 6-methyl-trans-oct-2-enoyl-ACP + H2O | cytoplasm | 4.2.1.59 | - | -
6mtoct2eACP[c][e]:nad[c]P+ oxidoreductase (A-specific) | 6-methyl-trans-oct-2-enoyl-ACP + H+ + NADPH => 6-methyl-octanoyl-ACP + NADP+ | cytoplasm | 1.3.1.10 | - | -
6-methyl-octanoyl-ACPmalonyl-[acyl-carrier-protein] C-acyltransferase (decarboxylating) | 6-methyl-octanoyl-ACP + H+ + Malonyl-[acyl-carrier protein] => 8-methyl-3-oxo-decanoyl-ACP + acyl carrier protein + CO2 | cytoplasm | 2.3.1.41 | - | -
8-methyl-3-oxo-decanoyl-ACPNADP+ oxidoreductase | 8-methyl-3-oxo-decanoyl-ACP + H+ + NADPH <=> 8-methyl-3-hydroxy-decanoyl-ACP + NADP+ | cytoplasm | 1.1.1.100 | LK7_RS08515 | -
8-methyl-3-hydroxy-decanoyl-ACP hydro-lyase | 8-methyl-3-hydroxy-decanoyl-ACP => 8-methyl-trans-dec-2-enoyl-ACP + H2O | cytoplasm | 4.2.1.59 | - | -
8mtdec2eACP[c][e]:nad[c]P+ oxidoreductase (A-specific) | 8-methyl-trans-dec-2-enoyl-ACP + H+ + NADPH => 8-methyl-decanoyl-ACP + NADP+ | cytoplasm | 1.3.1.10 | - | -
8-methyl-decanoyl-ACPmalonyl-[acyl-carrier-protein] C-acyltransferase (decarboxylating) | 8-methyl-decanoyl-ACP + H+ + Malonyl-[acyl-carrier protein] => 10-methyl-3-oxo-dodecanoyl-ACP + acyl carrier protein + CO2 | cytoplasm | 2.3.1.41 | - | -
10-methyl-3-oxo-dodecanoyl-ACPNADP+ oxidoreductase | 10-methyl-3-oxo-dodecanoyl-ACP + H+ + NADPH <=> 10-methyl-3-hydroxy-dodecanoyl-ACP + NADP+ | cytoplasm | 1.1.1.100 | LK7_RS08515 | -
10-methyl-3-hydroxy-dodecanoyl-ACP hydro-lyase | 10-methyl-3-hydroxy-dodecanoyl-ACP => 10-methyl-trans-dodec-2-enoyl-ACP + H2O | cytoplasm | 4.2.1.59 | - | -
10mtddec2eACP[c][e]:nad[c]P+ oxidoreductase (A-specific) | 10-methyl-trans-dodec-2-enoyl-ACP + H+ + NADPH => 10-methyl-dodecanoyl-ACP + NADP+ | cytoplasm | 1.3.1.10 | - | -
beta-ketoacyl-ACP synthase | Acetyl-ACP + H+ + Malonyl-[acyl-carrier protein] => acyl carrier protein + Acetoacetyl-ACP + CO2 | cytoplasm | 2.3.1.41 | - | -